Model Exported from COBRA Toolbox (sybirg/S12_gem): guanosine nucleotides degradation III
Organism: an organism or community that the file does not name
3 reactions and 3 genes.

1. guanosine-5'-phosphate phosphohydrolase;GMP 5'-nucleotidase;5'-GMP-nucleotidase (RXN-7609)
   GMP + H2O → guanosine + phosphate  (unknownCompartment1)
   Genes: RPPX_RS08055

2. guanosine phosphorylase (RXN0-5199)
   guanosine + phosphate ⇌ guanine + alpha-D-ribose-1-phosphate  (unknownCompartment1)
   Genes: RPPX_RS01335

3. guanine deaminase (GUANINE-DEAMINASE-RXN)
   guanine + H+ + H2O → ammonium + xanthine  (unknownCompartment1)
   Genes: RPPX_RS01520

Genes: RPPX_RS01520, RPPX_RS01335, RPPX_RS08055